AGORA 1.03 Lachnospira multipara ATCC 19207: NAD metabolism
Organism: Lachnospira multipara ATCC 19207
18 reactions and 10 genes.

1. L-aspartate oxidase (ASPO1), EC 1.4.3.16, 1.4.3.2
   L-aspartate(1-) + H2O + O2 → Hydrogen peroxide + Ammonium + Oxaloacetate  (cytosol)
   Genes: g.209041.CDS.2386

2. L-aspartate oxidase (ASPO5), EC 1.5.99
   L-aspartate(1-) + Fumarate → H+ + Iminoaspartate + Succinate  (cytosol)

3. quinolinate synthase (QULNS), EC 2.5.1.72
   Dihydroxyacetone phosphate + Iminoaspartate → 2 H2O + phosphate + quinolinate(2-)  (cytosol)
   Genes: g.209041.CDS.2369

4. Nicotinate-Nucleotide Diphosphorylase (Carboxylating) (NNDPR), EC 2.4.2.19
   2 H+ + 5-Phospho-alpha-D-ribose 1-diphosphate + quinolinate(2-) → CO2 + Nicotinate D-ribonucleotide + Diphosphate  (cytosol)
   Genes: g.209041.CDS.2058

5. Nicotinate-Nucleotide Adenylyltransferase (NNATr), EC 2.7.7.1, 2.7.7.18
   ATP + H+ + Nicotinate D-ribonucleotide → Deamino-NAD+ + Diphosphate  (cytosol)
   Genes: g.209041.CDS.666 or g.209041.CDS.666

6. NAD synthase (nh3) (NADS1), EC 6.3.1.5, 6.3.5.1
   ATP + Deamino-NAD+ + Ammonium → AMP + H+ + NAD+ + Diphosphate  (cytosol)
   Genes: g.209041.CDS.352

7. NAD Synthase (Glutamine-Hydrolysing) (NADS2), EC 6.3.5.1
   ATP + Deamino-NAD+ + L-glutamine + H2O → AMP + L-glutamate(1-) + H+ + NAD+ + Diphosphate  (cytosol)
   Genes: g.209041.CDS.352

8. Nicotinate-nucleotide dimethylbenzimidazole phosphoribosyltransferase (NNDMBRT), EC 2.4.2.21
   5,6-Dimethylbenzimidazole + Nicotinate D-ribonucleotide → N1-(5-Phospho-alpha-D-ribosyl)-5,6-dimethylbenzimidazole + H+ + Nicotinate  (cytosol)
   Genes: unknown gene

9. NAPRTase (NAPRT), EC 2.4.2.11
   H+ + Nicotinate + 5-Phospho-alpha-D-ribose 1-diphosphate → Nicotinate D-ribonucleotide + Diphosphate  (cytosol)
   Genes: g.209041.CDS.1073

10. nucleotide phosphatase (NP1_r), EC 2.4.2.1
   H+ + Nicotinate + alpha-D-Ribose 1-phosphate ⇌ Nicotinate D-ribonucleoside + phosphate  (cytosol)
   Genes: g.209041.CDS.922 or g.209041.CDS.83

11. L-aspartate oxidase (ASPO6), EC 1.4.3.16
   L-aspartate(1-) + O2 → Hydrogen peroxide + H+ + Iminoaspartate  (cytosol)
   Genes: g.209041.CDS.2386

12. NAD Kinase (NADK), EC 2.7.1.23
   ATP + NAD+ → ADP + H+ + NADP+  (cytosol)
   Genes: g.209041.CDS.761

13. NAD kinase (dTTP) (NADK2), EC 2.7.1.23
   dTTP + NAD+ → dTDP + H+ + NADP+  (cytosol)
   Genes: g.209041.CDS.761

14. NAD Nucleosidase (NADN), EC 3.2.2.5, 3.2.2.6, 3.5.1.-
   H2O + NAD+ → ADPribose + H+ + Nicotinamide  (cytosol)

15. nicotinamidase (NNAM), EC 3.5.1.19
   H2O + Nicotinamide → Nicotinate + Ammonium  (cytosol)

16. Purine-Nucleoside Phosphorylase (PNP), EC 2.4.2, 2.4.2.1
   phosphate + N-Ribosylnicotinamide ⇌ H+ + Nicotinamide + alpha-D-Ribose 1-phosphate  (cytosol)
   Genes: g.209041.CDS.83 or g.209041.CDS.922

17. nicotinamide-nucleotide adenylyltransferase (NMNAT), EC 2.7.7.1, 2.7.7.18
   ATP + H+ + NMN → NAD+ + Diphosphate  (cytosol)
   Genes: g.209041.CDS.666

18. NMN phosphatase (NMNPH)
   ADP + H+ + NMN → ATP + N-Ribosylnicotinamide  (cytosol)
   Genes: g.209041.CDS.1823

Genes: g.209041.CDS.2386, g.209041.CDS.761, g.209041.CDS.352, g.209041.CDS.1073, g.209041.CDS.666, g.209041.CDS.1823, g.209041.CDS.2058, g.209041.CDS.922, g.209041.CDS.83, g.209041.CDS.2369